UDP-N-acetyl-D-glucosamine biosynthesis I in an organism or community that the file does not name
Subsystem of GCF_000154205.1_ASM15420v1_genomic (zimmmermann-kogadeeva-group/GEMsembler), a genome-scale metabolic model of an organism or community that the file does not name. It holds 6 reactions and 2 genes.

- D-glucose-6-phosphate <-> D-fructose-6-phosphate in the cytosol. D-glucose-6-phosphate aldose-ketose-isomerase (EC 5.3.1.9), encoded by NZ_DS362242.1_164379_165710.
- L-Glutamine + D-fructose-6-phosphate <-> L-Glutamate + D-Glucosamine phosphate in the cytosol. L-glutamine:D-fructose-6-phosphate isomerase (deaminating) (EC 2.6.1.16, 5.3.1.19), encoded by NZ_DS362243.1_114578_116419.
- L-Glutamine + 6-O-phosphonato-beta-D-fructofuranose <-> L-Glutamate + D-Glucosamine phosphate in the cytosol. L-glutamine:D-fructose-6-phosphate isomerase (deaminating) (EC 2.6.1.16, 5.3.1.19), encoded by NZ_DS362243.1_114578_116419.
- beta-D-Glucose 6-phosphate <-> D-fructose-6-phosphate in the cytosol. beta-D-Glucose 6-phosphate ketol-isomerase (EC 5.3.1.9), encoded by NZ_DS362242.1_164379_165710.
- D-glucose-6-phosphate <-> beta-D-Glucose 6-phosphate in the cytosol. alpha-D-Glucose 6-phosphate ketol-isomerase (EC 5.3.1.9), encoded by NZ_DS362242.1_164379_165710.
- 6-O-phosphonato-alpha-D-glucopyranose <-> 6-O-phosphonato-beta-D-fructofuranose in the cytosol. alpha-D-Glucose 6-phosphate ketol-isomerase (EC 5.3.1.9), encoded by NZ_DS362242.1_164379_165710.

Genes: NZ_DS362243.1_114578_116419, NZ_DS362242.1_164379_165710